One subsystem of iMK_draft06 (jdtibochab/sensitivityAnalysis), a genome-scale metabolic model of an organism or community that the file does not name: 8 reactions and 2 genes.
The model file names no subsystems; reactions are grouped by the subsystem or pathway that their identifiers have in BiGG, VMH, KEGG or MetaCyc, so a group may be only a fragment of its pathway.

reaction | equation | compartment | EC | gene rule | PMID
Sulfoquinovosyldiacylglycerol synthase(14:0/16:0) | 1,2-Diacyl-sn-glycerol(14:0/16:0) + UDP-6-sulfoquinovose → H+ + Sulfoquinovosyl diacylglycerol(14:0/16:0) + UDP C9H11N2O12P2 | chloroplast | - | CylT019579-RA | -
Sulfoquinovosyldiacylglycerol synthase(14:0/16:1(9Z)) | 1,2-Diacyl-sn-glycerol(14:0/16:1(9Z)) + UDP-6-sulfoquinovose → H+ + Sulfoquinovosyl diacylglycerol(14:0/16:1(9Z)) + UDP C9H11N2O12P2 | chloroplast | - | CylT019579-RA | -
Sulfoquinovosyldiacylglycerol synthase(16:1(9Z)/16:0) | 1,2-Diacyl-sn-glycerol(16:1(9Z)/16:0) + UDP-6-sulfoquinovose → H+ + Sulfoquinovosyl diacylglycerol(16:1(9Z)/16:0) + UDP C9H11N2O12P2 | chloroplast | - | CylT019579-RA | -
Sulfoquinovosyldiacylglycerol synthase(16:1(9Z)/16:1(9Z)) | 1,2-Diacyl-sn-glycerol (dihexadec-9-enoyl, n-C16:1) + UDP-6-sulfoquinovose → H+ + Sulfoquinovosyldiacylglycerol (n-C16 1) + UDP C9H11N2O12P2 | chloroplast | - | CylT019579-RA | -
Sulfoquinovosyldiacylglycerol synthase(20:5(5Z,8Z,11Z,14Z,17Z)/16:0) | 1,2-Diacyl-sn-glycerol(20:5(5Z,8Z,11Z,14Z,17Z)/16:0) + UDP-6-sulfoquinovose → H+ + Sulfoquinovosyl diacylglycerol(20:5(5Z,8Z,11Z,14Z,17Z)/16:0) + UDP C9H11N2O12P2 | chloroplast | - | CylT019579-RA | -
Sulfoquinovosyldiacylglycerol synthase(20:5(5Z,8Z,11Z,14Z,17Z)/16:1(9Z)) | 1,2-Diacyl-sn-glycerol(20:5(5Z,8Z,11Z,14Z,17Z)/16:1(9Z)) + UDP-6-sulfoquinovose → H+ + Sulfoquinovosyl diacylglycerol(20:5(5Z,8Z,11Z,14Z,17Z)/16:1(9Z)) + UDP C9H11N2O12P2 | chloroplast | - | CylT019579-RA | -
Sulfolipid synthase (16:0/16:0) | 1,2-Diacyl-sn-glycerol (dihexadecanoyl, n-C16:0) + UDP-6-sulfoquinovose → H+ + Sulfoquinovosyldiacylglycerol (n-C16 0) + UDP C9H11N2O12P2 | chloroplast | - | CylT019579-RA | -
Sulfoquinovosyldiacylglycerol synthase(16:1(9Z)/24:0) | 1,2-Diacyl-sn-glycerol (16:1(9Z)/24:0) + UDP-6-sulfoquinovose → H+ + Sulfoquinovosyl diacylglycerol(16:1(9Z)/24:0) + UDP C9H11N2O12P2 | cytosol | - | CylT018681-RA | -

Genes: CylT019579-RA, CylT018681-RA

Subsystem: Sulfolipid metabolism